One subsystem of BA (cumbof/muODE), a genome-scale metabolic model of an organism or community that the file does not name: 21 reactions and 19 genes.

reaction | equation | compartment | EC | gene rule | PMID
L-Tyrosine:tRNA(Tyr) ligase (AMP-forming) | ATP + L-Tyrosine + tRNA(Tyr) <=> PPi + H+ + AMP + L-Tyrosyl-tRNA(Tyr) | cytosol | 6.1.1.1 | AP009256_1_951 | -
L-Alanine:tRNA(Ala) ligase (AMP-forming) | ATP + L-Alanine + tRNA(Ala) <=> PPi + H+ + AMP + L-Alanyl-tRNA | cytosol | 6.1.1.7 | AP009256_1_723 | -
L-Arginine:tRNA(Arg) ligase (AMP-forming) | ATP + L-Arginine + tRNA(Arg) <=> PPi + H+ + AMP + L-Arginyl-tRNA | cytosol | 6.1.1.19 | AP009256_1_1473 | -
L-Aspartate:tRNAAsn ligase (AMP-forming) | ATP + L-Aspartate + tRNA(Asn) => PPi + H+ + AMP + Asp-tRNA(Asn) | cytosol | 6.1.1.23 | AP009256_1_596 | -
L-Asparagine:tRNA(Asn) ligase (AMP-forming) | ATP + L-Asparagine + tRNA(Asn) <=> PPi + H+ + AMP + Asn-tRNA(Asn) | cytosol | 6.1.1.22 | - | -
L-Cysteine:tRNA(Cys) ligase (AMP-forming) | ATP + L-Cysteine + tRNA(Cys) <=> PPi + H+ + AMP + L-Cysteinyl-tRNA(Cys) | cytosol | 6.1.1.16 | AP009256_1_221 | -
L-Glutamine:tRNA(Gln) ligase (AMP-forming) | ATP + L-Glutamine + tRNA(Gln) <=> PPi + H+ + AMP + Gln-tRNA(Gln) | cytosol | 6.1.1.18 | - | -
Glycine:tRNA(Gly) ligase (AMP-forming) | ATP + Glycine + tRNA(Gly) => PPi + H+ + AMP + Glycyl-tRNA(Gly) | cytosol | 6.1.1.14 | AP009256_1_1179 | -
L-Histidine:tRNA(His) ligase (AMP-forming) | ATP + L-Histidine + tRNA(His) <=> PPi + H+ + AMP + L-Histidyl-tRNA(His) | cytosol | 6.1.1.21 | AP009256_1_595 | -
L-Isoleucine:tRNA(Ile) ligase (AMP-forming) | ATP + L-Isoleucine + tRNA(Ile) => PPi + H+ + AMP + L-Isoleucyl-tRNA(Ile) | cytosol | 6.1.1.5 | AP009256_1_1232 or AP009256_1_1503 | -
L-Leucine:tRNA(Leu) ligase (AMP-forming) | ATP + L-Leucine + tRNA(Leu) <=> PPi + H+ + AMP + L-Leucyl-tRNA | cytosol | 6.1.1.4 | AP009256_1_897 | -
L-Methionine:tRNAMet ligase (AMP-forming) | ATP + L-Methionine + tRNA(Met) <=> PPi + H+ + AMP + L-Methionyl-tRNA | cytosol | 6.1.1.10 | AP009256_1_1586 | -
L-Phenylalanine:tRNA(Ala) ligase (AMP-forming) | ATP + L-Phenylalanine + tRNA(Phe) <=> PPi + H+ + AMP + L-Phenylalanyl-tRNA(Phe) | cytosol | 6.1.1.20 | AP009256_1_964 and AP009256_1_965 | -
L-Proline:tRNA(Pro) ligase (AMP-forming) | ATP + L-Proline + tRNA(Pro) <=> PPi + 2 H+ + AMP + L-Prolyl-tRNA(Pro) | cytosol | 6.1.1.15 | AP009256_1_469 | -
L-Serine:tRNA(Ser) ligase (AMP-forming) | ATP + L-Serine + tRNA(Ser) <=> PPi + 2 H+ + AMP + L-Seryl-tRNA(Ser) | cytosol | 6.1.1.11 | AP009256_1_380 | -
L-Threonine:tRNA(Thr) ligase (AMP-forming) | ATP + L-Threonine + tRNA(Thr) <=> PPi + 2 H+ + AMP + L-Threonyl-tRNA(Thr) | cytosol | 6.1.1.3 | AP009256_1_827 | -
L-Tryptophan -tRNA(Trp) ligase (AMP-forming) | ATP + L-Tryptophan + tRNA(Trp) => PPi + H+ + AMP + L-Tryptophanyl-tRNA(Trp) | cytosol | 6.1.1.2 | AP009256_1_29 | -
L-Valine:tRNAVal ligase (AMP-forming) | ATP + L-Valine + tRNA(Val) <=> PPi + H+ + AMP + L-Valyl-tRNA(Val) | cytosol | 6.1.1.9 | AP009256_1_1232 or AP009256_1_1503 | -
L-Aspartate:tRNA(Asp) ligase (AMP-forming) | ATP + L-Aspartate + tRNA(Asp) <=> PPi + H+ + AMP + L-Aspartyl-tRNA(Asp) | cytosol | 6.1.1.23 | AP009256_1_596 | -
L-Glutamate:tRNA(Glu) ligase (AMP-forming) | ATP + L-Glutamate + tRNA-Glu => PPi + H+ + AMP + L-Glutamyl-tRNA-Glu | cytosol | 6.1.1.17 | AP009256_1_185 | -
Lysyl-tRNA synthetase | ATP + L-Lysine + tRNA(Lys) <=> PPi + H+ + AMP + L-Lysine-tRNA (Lys) | cytosol | 6.1.1.6 | AP009256_1_387 | -

Genes: AP009256_1_951, AP009256_1_723, AP009256_1_1473, AP009256_1_596, AP009256_1_221, AP009256_1_1179, AP009256_1_595, AP009256_1_1232, AP009256_1_1503, AP009256_1_897, AP009256_1_1586, AP009256_1_964, AP009256_1_965, AP009256_1_469, AP009256_1_380, AP009256_1_827, AP009256_1_29, AP009256_1_185, AP009256_1_387

Subsystem: tRNA charging